One subsystem of Path2Models BMID000000142219, a genome-scale metabolic model of Bifidobacterium thermophilum RBL67: 2 reactions and 1 gene.
The model assigns no subsystems; reactions are grouped by the KEGG pathway of their KEGG reaction, so a group may be only a fragment of its pathway. Arrows are two-way because the pipeline did not curate directions.

1. Glycocholate amidohydrolase, EC 3.5.1.24
   glycocholate + H2O <-> glycine + cholate  (intracellular)
   Genes: D805_0402

2. Taurocholate amidohydrolase, EC 3.5.1.24
   H2O + Taurocholate <-> taurine + cholate  (intracellular)
   Genes: D805_0402

Subsystem: Primary bile acid biosynthesis